One subsystem of AGORA2 Streptococcus pneumoniae SP14 BS292, a genome-scale metabolic model of Streptococcus pneumoniae SP14 BS292, version 2.01: 5 reactions and 5 genes.

1. Hydroxymethylglutaryl CoA synthase, EC 2.3.3.10
   CoA + H+ + Hydroxymethylglutaryl-CoA ⇌ Acetoacetyl-CoA + Acetyl-CoA + H2O  (cytosol)
   Genes: CGSSP14BS292_RS17455
   MetaNetX MNXR100660

2. Mevalonate Kinase (ATP) Cytosol
   ATP + (R)-mevalonate → (R)-5-phosphonatomevalonate(3-) + ADP + H+  (cytosol)
   Genes: CGSSP14BS292_RS22910
   MetaNetX MNXR3507

3. Phosphomevalonate Kinase, Cytosol
   (R)-5-phosphonatomevalonate(3-) + ATP → (R)-5-Diphosphomevalonate + ADP  (cytosol)
   Genes: CGSSP14BS292_RS22920
   MetaNetX MNXR69766

4. Diphosphomevalonate Decarboxylase, Cytosol
   (R)-5-Diphosphomevalonate + ATP → ADP + CO2 + Isopentenyl diphosphate + phosphate  (cytosol)
   Genes: CGSSP14BS292_RS22915
   MetaNetX MNXR68753

5. Isopentenyl-Diphosphate D-Isomerase, EC 5.3.3.2
   Isopentenyl diphosphate ⇌ Dimethylallyl diphosphate  (cytosol)
   Genes: CGSSP14BS292_RS22925
   Rhea 23287; KEGG R01123; MetaNetX MNXR100796

Genes: CGSSP14BS292_RS22915, CGSSP14BS292_RS17455, CGSSP14BS292_RS22925, CGSSP14BS292_RS22910, CGSSP14BS292_RS22920

Subsystem: Squalene and cholesterol synthesis